One subsystem of 33035.0 (lanl/friendlyNets), a genome-scale metabolic model of Blautia producta: 63 reactions and 72 genes.
The model file names no subsystems; reactions are grouped by the subsystem or pathway that their identifiers have in BiGG, VMH, KEGG or MetaCyc, so a group may be only a fragment of its pathway.

- XTP + H2O -> XMP + PPi + 2 H+ in the cytosol. XTP pyrophosphohydrolase (EC 3.6.1.-, 3.6.1.19, 3.6.1.66), encoded by WP_018593024.1.
- H2O + ATP + L-Glutamine + XMP -> PPi + AMP + L-Glutamate + 3 H+ + GMP in the cytosol. Xanthosine-5'-phosphate:L-glutamine amido-ligase (AMP-forming) (EC 6.3.5.2), encoded by WP_130180028.1 or WP_130180030.1 or WP_130180028.1 or WP_130180030.1.
- GMP + H2O -> Guanosine + Phosphate in the cytosol. Guanosine 5'-monophosphate phosphohydrolase (EC 3.1.3.5), encoded by WP_130179992.1 or WP_130181906.1 or WP_018595027.1.
- Phosphate + Guanosine <-> Guanine + Ribose 1-phosphate in the cytosol. guanosine:phosphate alpha-D-ribosyltransferase (EC 2.4.2.1, 2.4.2.15), encoded by WP_130180003.1 or WP_130182736.1.
- PRPP + Guanine -> PPi + H+ + GMP in the cytosol. GMP:diphosphate 5-phospho-alpha-D-ribosyltransferase (EC 2.4.2.22, 2.4.2.7, 2.4.2.8), encoded by WP_018593716.1.
- ATP + H+ + GMP <-> ADP + GDP in the cytosol. ATP:GMP phosphotransferase (EC 2.7.4.8), encoded by WP_130180250.1 or WP_243125976.1 or WP_130181687.1.
- Phosphate + Deoxyguanosine <-> Guanine + deoxyribose-1-phosphate in the cytosol. Deoxyguanosine:orthophosphate ribosyltransferase (EC 2.4.2.1, 2.4.2.4), encoded by WP_130180003.1 or WP_130182736.1.
- H2O + H+ + Guanine -> NH3 + XAN in the cytosol. Guanine aminohydrolase (EC 3.5.4.3), encoded by WP_130182337.1.
- H2O + NAD + HYXN <-> XAN + NADH + H+ in the cytosol. hypoxanthine:NAD+ oxidoreductase (EC 1.17.1.4), encoded by WP_130180048.1 or WP_130181319.1 or WP_130182336.1 or WP_165392438.1 or WP_130181061.1 or WP_130180048.1 or WP_130181061.1 or WP_130180820.1 or WP_130182334.1 or WP_130181318.1 or WP_130182335.1 or WP_018597260.1.
- H2O + NAD + XAN -> Urate + NADH + H+ in the cytosol. xanthine:NAD+ oxidoreductase (EC 1.1.1.204, 1.17.1.4), encoded by (WP_130180048.1 or WP_130181319.1 or WP_130182336.1 or WP_165392438.1 or WP_130181061.1) and (WP_130180048.1 or WP_130181061.1 or WP_130180820.1 or WP_130182334.1 or WP_130181318.1) and (WP_130182335.1 or WP_018597260.1).
- Xanthosine + H2O <-> D-Ribose + XAN in the cytosol. Xanthosine ribohydrolase (EC 3.2.2.1, 3.2.2.8), encoded by WP_130181450.1 or WP_029469392.1 or WP_130180435.1 or WP_029469391.1.
- H2O + Inosine <-> D-Ribose + HYXN in the cytosol. Inosine ribohydrolase (EC 3.2.2.1, 3.2.2.2, 3.2.2.8), encoded by WP_130181450.1 or WP_029469392.1 or WP_130180435.1 or WP_029469391.1.
- H2O + Guanosine <-> D-Ribose + Guanine in the cytosol. Guanosine ribohydrolase (EC 3.2.2.1, 3.2.2.8), encoded by WP_130181450.1 or WP_029469392.1 or WP_130180435.1 or WP_029469391.1.
- PRPP + HYXN -> IMP + PPi + H+ in the cytosol. IMP:diphosphate phospho-D-ribosyltransferase (EC 2.4.2.8), encoded by WP_018593716.1.
- GTP + L-Aspartate + IMP -> Phosphate + GDP + 2 H+ + Adenylosuccinate in the cytosol. IMP:L-aspartate ligase (GDP-forming) (EC 6.3.4.4), encoded by WP_018594275.1.
- Adenylosuccinate <-> AMP + Fumarate in the cytosol. N6-(1,2-dicarboxyethyl)AMP AMP-lyase (fumarate-forming) (EC 4.3.2.2), encoded by WP_130180706.1 or WP_130180706.1.
- SAICAR <-> H+ + Fumarate + AICAR in the cytosol. 1-(5'-Phosphoribosyl)-5-amino-4-(N-succinocarboxamide)-imidazole AMP-lyase (EC 4.3.2.2), encoded by WP_130180706.1.
- AICAR + PPi + H+ <-> 5-Amino-4-imidazolecarboxyamide + PRPP in the cytosol. 1-(5'-Phosphoribosyl)-5-amino-4-imidazolecarboxamide:pyrophosphate phosphoribosyltransferase (EC 2.4.2.7), encoded by WP_018594939.1.
- PRPP + Adenine -> PPi + AMP + H+ in the cytosol. AMP:diphosphate phospho-D-ribosyltransferase (EC 2.4.2.7, 2.4.2.8), encoded by WP_018594939.1.
- H2O + L-Glutamine + PRPP -> 5-Phosphoribosylamine + PPi + L-Glutamate + H+ in the cytosol. 5-phosphoribosylamine:diphosphate phospho-alpha-D-ribosyltransferase (glutamate-amidating) (EC 2.4.2.14), encoded by WP_130180336.1 or WP_029469890.1.
- ATP + Glycine + 5-Phosphoribosylamine -> ADP + Phosphate + H+ + GAR in the cytosol. 5-Phospho-D-ribosylamine:glycine ligase (ADP-forming) (EC 6.3.4.13), encoded by WP_029469590.1.
- 10-Formyltetrahydrofolate + GAR <-> H+ + Tetrahydrofolate + N-Formyl-GAR in the cytosol. 10-Formyltetrahydrofolate:5'-phosphoribosylglycinamide formyltransferase (EC 2.1.2.2), encoded by WP_018596702.1.
- 10-Formyltetrahydrofolate + AICAR <-> Tetrahydrofolate + FAICAR in the cytosol. 10-Formyltetrahydrofolate:5'-phosphoribosyl-5-amino-4-imidazolecarboxamide formyltransferase (EC 2.1.2.3), encoded by WP_130180932.1.
- H2O + IMP <-> FAICAR in the cytosol. IMP 1,2-hydrolase (decyclizing) (EC 2.1.2.3, 3.5.4.10), encoded by WP_130180931.1.
- H2O + ATP + L-Glutamine + N-Formyl-GAR -> ADP + Phosphate + L-Glutamate + H+ + 5'-Phosphoribosylformylglycinamidine in the cytosol. 5'-Phosphoribosylformylglycinamide:L-glutamine amido-ligase (ADP-forming) (EC 6.3.5.3), encoded by WP_130180978.1 and WP_130180978.1.
- 5'-Phosphoribosylformylglycinamidine + ATP -> AIR + ADP + Phosphate + H+ in the cytosol. 2-(Formamido)-N1-(5-phosphoribosyl)acetamidine cyclo-ligase (ADP-forming) (EC 6.3.3.1), encoded by WP_174717657.1 or WP_130182741.1.
- PRPP + XAN -> PPi + H+ + XMP in the cytosol. XMP:pyrophosphate phosphoribosyltransferase (EC 2.4.2.22, 2.4.2.8), encoded by WP_130180955.1.
- H2O + XMP -> Phosphate + Xanthosine in the cytosol. Xanthosine 5'-phosphate phosphohydrolase (EC 3.1.3.5), encoded by WP_130179992.1 or WP_130181906.1 or WP_018595027.1.
- Phosphate + Xanthosine <-> XAN + Ribose 1-phosphate in the cytosol. Xanthosine:orthophosphate ribosyltransferase (EC 2.4.2.-, 2.4.2.1), encoded by WP_130180003.1 or WP_130182736.1.
- Phosphate + Inosine <-> Ribose 1-phosphate + HYXN in the cytosol. inosine:phosphate alpha-D-ribosyltransferase (EC 2.4.2.1, 2.4.2.15), encoded by WP_130180003.1 or WP_130182736.1.
- Deoxyinosine + Phosphate <-> HYXN + deoxyribose-1-phosphate in the cytosol. Deoxyinosine:orthophosphate ribosyltransferase (EC 2.4.2.1, 2.4.2.4), encoded by WP_130180003.1 or WP_130182736.1.
- Deoxyadenosine + Phosphate <-> Adenine + deoxyribose-1-phosphate in the cytosol. Deoxyadenosine:orthophosphate ribosyltransferase (EC 2.4.2.1), encoded by WP_130180003.1 or WP_130182736.1.
- H2O + H+ + Adenine -> NH3 + HYXN in the cytosol. Adenine aminohydrolase (EC 3.5.4.2), encoded by WP_130182772.1 or WP_130181105.1.
- Phosphate + Adenosine <-> Adenine + Ribose 1-phosphate in the cytosol. Adenosine:phosphate alpha-D-ribosyltransferase (EC 2.4.2.1), encoded by WP_130180003.1 or WP_130182736.1.
- H2O + NAD + IMP <-> NADH + H+ + XMP in the cytosol. IMP:NAD+ oxidoreductase (EC 1.1.1.205), encoded by WP_130182249.1 or WP_115624697.1.
- H2O + IMP -> Phosphate + Inosine in the cytosol. Inosine 5'-monophosphate phosphohydrolase (EC 3.1.3.5, 3.1.3.99), encoded by WP_130179992.1 or WP_130181906.1 or WP_018595027.1.
- Guanosine 3',5'-bis(diphosphate) + H2O -> GDP + PPi in the cytosol. guanosine-3',5'-bis(diphosphate) 3'-diphosphohydrolase (EC 3.1.7.2), encoded by WP_018594940.1.
- ITP + H2O -> PPi + 2 H+ + IMP in the cytosol. Inosine 5'-triphosphate pyrophosphohydrolase (EC 3.6.1.-, 3.6.1.19, 3.6.1.8), encoded by WP_018593024.1.
- ATP + AMP + H+ <-> 2 ADP in the cytosol. ATP:AMP phosphotransferase (EC 2.7.4.3), encoded by WP_018597914.1.
- dGMP + H2O -> Deoxyguanosine + Phosphate in the cytosol. 2'-Deoxyguanosine 5'-monophosphate phosphohydrolase (EC 3.1.3.5), encoded by WP_130179992.1 or WP_130181906.1 or WP_018595027.1.
- GTP + trdrd -> H2O + dGTP + trdox in the cytosol. 2'-Deoxyguanosine 5'-triphosphate:oxydized-thioredoxin 2'-oxidoreductase (EC 1.17.4.2), encoded by WP_130180884.1 or WP_130182830.1.
- dGTP + Pyruvate <-> dGDP + Phosphoenolpyruvate + H+ in the cytosol. dGTP:pyruvate 2-O-phosphotransferase (EC 2.7.1.40), encoded by WP_018596297.1.
- Pyruvate + dATP <-> Phosphoenolpyruvate + H+ + dADP in the cytosol. dATP:pyruvate 2-O-phosphotransferase (EC 2.7.1.40), encoded by WP_018596297.1.
- dAMP + ATP + H+ <-> ADP + dADP in the cytosol. ATP:dAMP phosphotransferase (EC 2.7.4.11, 2.7.4.3), encoded by WP_018597914.1.
- ATP + H+ + dGMP <-> ADP + dGDP in the cytosol. ATP:(d)GMP phosphotransferase (EC 2.7.4.12, 2.7.4.8), encoded by WP_130181687.1.
- H2O + AMP -> Adenosine + Phosphate in the cytosol. Adenosine 5'-monophosphate phosphohydrolase (EC 3.1.3.5), encoded by WP_130179992.1 or WP_130181906.1.
- H2O + H+ + Adenosine -> NH3 + Inosine in the cytosol. Adenosine aminohydrolase (EC 3.5.4.4), encoded by WP_130181383.1 or WP_130180005.1.
- AppppA + H2O <-> ATP + AMP + H+ in the cytosol. P1,P4-bis(5'-adenosyl)-tetraphosphate adenylohydrolase (EC 3.6.1.17, 3.6.1.61), encoded by WP_018598001.1.
- 5-phosphoribosyl-5-carboxyaminoimidazole <-> 5'-Phosphoribosyl-4-carboxy-5-aminoimidazole in the cytosol. 5-carboxyamino-1-(5-phospho-D-ribosyl)imidazole carboxymutase (EC 5.4.99.18), encoded by WP_018596700.1.
- 5'-Phosphoribosyl-4-carboxy-5-aminoimidazole + ATP + L-Aspartate -> SAICAR + ADP + Phosphate + H+ in the cytosol. 1-(5-Phosphoribosyl)-5-amino-4-carboxyimidazole:L-aspartate ligase (ADP-forming) (EC 6.3.2.6), encoded by WP_115624722.1.
- ADP + trdrd -> H2O + dADP + trdox in the cytosol. 2'-Deoxyadenosine 5'-diphosphate:oxidized-thioredoxin 2'-oxidoreductase (EC 1.17.4.1), encoded by WP_130182414.1 or WP_130183124.1.
- Pyruvate + GTP -> GDP + Phosphoenolpyruvate + H+ in the cytosol. GTP:pyruvate 2-O-phosphotransferase (EC 2.7.1.40), encoded by WP_018596297.1.
- ATP + GTP -> Guanosine 5'-triphosphate,3'-diphosphate + AMP + 2 H+ in the cytosol. ATP:GTP 3'-diphosphotransferase (EC 2.7.6.5), encoded by WP_226826266.1 or WP_018597860.1 or WP_029469564.1 or WP_018598021.1 or WP_018594940.1.
- H2O + 2 H+ + Urea -> CO2 + 2 NH3 in the cytosol. Urea amidohydrolase (EC 3.5.1.5), encoded by (WP_130180072.1 and WP_130180073.1 and WP_018593406.1) or (WP_115623741.1 and WP_130180069.1 and WP_130180070.1 and WP_130180071.1).
- H2O + GTP -> Phosphate + GDP + H+ in the cytosol. GTP phosphohydrolase (vesicle-releasing) (EC 3.6.1.15, 3.6.1.5, 3.6.5.1), encoded by WP_018598421.1.
- H2O + dAMP -> Phosphate + Deoxyadenosine in the cytosol. 2'-Deoxyadenosine 5'-monophosphate phosphohydrolase (EC 3.1.3.5), encoded by WP_130179992.1 or WP_130181906.1 or WP_018595027.1.
- H2O + H+ + Deoxyadenosine -> NH3 + Deoxyinosine in the cytosol. Deoxyadenosine aminohydrolase (EC 3.5.4.4), encoded by WP_130181383.1 or WP_130180005.1.
- GDP + trdrd -> H2O + dGDP + trdox in the cytosol. 2'-Deoxyguanosine 5'-diphosphate:oxidized-thioredoxin 2'-oxidoreductase (EC 1.17.4.1), encoded by WP_130182414.1 or WP_130183124.1 or WP_018595538.1 or WP_130181590.1 or WP_115625344.1.
- ATP + CO2 + NH3 <-> ADP + 2 H+ + Carbamoylphosphate in the cytosol. ATP:carbamate phosphotransferase (EC 2.7.2.2), encoded by WP_130182465.1.
- dITP + H2O -> dIMP + PPi + 2 H+ in the cytosol. 2'-Deoxyinosine-5'-triphosphate pyrophosphohydrolase (EC 3.6.1.-, 3.6.1.19), encoded by WP_018593024.1.
- ATP + trdrd -> H2O + dATP + trdox in the cytosol. 2'-Deoxyadenosine 5'-triphosphate:oxydized-thioredoxin 2'-oxidoreductase (EC 1.17.4.2), encoded by WP_130180884.1 or WP_130182830.1.
- 5-Hydroxy-2-oxo-4-ureido-2,5-dihydro-1H-imidazole-5-carboxylate -> (R)-Allantoin + CO2 in the cytosol. rxn04457, no gene assigned.
- ATP + GDP -> ADP + GTP in the cytosol. ATP:GDP phosphotransferase (EC 2.7.4.6), no gene assigned.

Genes: WP_018593716.1, WP_130180003.1, WP_130182736.1, WP_130180706.1, WP_018594939.1, WP_130180048.1, WP_130181319.1, WP_130182336.1, WP_165392438.1, WP_130181061.1, WP_130180820.1, WP_130182334.1, WP_130181318.1, WP_130182335.1, WP_018597260.1, WP_018593024.1, WP_018594940.1, WP_018597914.1, WP_130182772.1, WP_130181105.1, WP_130179992.1, WP_130181906.1, WP_018595027.1, WP_018596297.1, WP_130180028.1, WP_130180030.1, WP_130180884.1, WP_130182830.1, WP_130181450.1, WP_029469392.1, WP_130180435.1, WP_029469391.1, WP_130180336.1, WP_029469890.1, WP_018594275.1, WP_130181687.1, WP_018598001.1, WP_115624722.1, WP_130180955.1, WP_130180931.1, WP_018596700.1, WP_029469590.1, WP_130182414.1, WP_130183124.1, WP_226826266.1, WP_018597860.1, WP_029469564.1, WP_018598021.1, WP_130180072.1, WP_130180073.1, WP_018593406.1, WP_115623741.1, WP_130180069.1, WP_130180070.1, WP_130180071.1, WP_174717657.1, WP_130182741.1, WP_130180932.1, WP_130182249.1, WP_115624697.1, WP_018598421.1, WP_130180978.1, WP_018595538.1, WP_130181590.1, WP_115625344.1, WP_130182465.1, WP_130182337.1, WP_018596702.1, WP_130181383.1, WP_130180005.1, WP_130180250.1, WP_243125976.1

Subsystem: Purine metabolism